Butanoate metabolism in Sarcina nov ERR2221290
Subsystem of AGORA2 Sarcina nov ERR2221290, a genome-scale metabolic model of Sarcina nov ERR2221290, version 2.01. It holds 5 reactions and 6 genes.

reaction | equation | compartment | EC | gene rule | PMID
4-Hydroxybutanoate:NAD+ oxidoreductase | 4-Hydroxybutanoate + NAD+ <-> H+ + NADH + Succinic semialdehyde | cytosol | 1.1.1.61 | ERR2221290.contigs.RAST.CDS.831 | -
acetyl-CoA: 4-hydroxybutanoate CoA transferase | 4-Hydroxybutanoate + Acetyl-CoA <-> 4-Hydroxybutyryl-CoA + Acetate | cytosol | 2.8.3.- | ERR2221290.contigs.RAST.CDS.2393 | -
acyl-CoA dehydrogenase (butanoyl-CoA) | crotonoyl-CoA(4-) + H+ + NADH <-> Butanoyl-CoA + NAD+ | cytosol | 1.3.8.1 | ERR2221290.contigs.RAST.CDS.1891 or ERR2221290.contigs.RAST.CDS.2978 | -
Butyrate kinase, reversible | ATP + Butyrate <-> ADP + Butanoyl phosphate | cytosol | 2.7.2.7 | ERR2221290.contigs.RAST.CDS.3025 | -
acetoacetyl-CoA reductase reversible | Acetoacetyl-CoA + H+ + NADPH -> (S)-3-hydroxybutanoyl-CoA(4-) + NADP+ | cytosol | - | ERR2221290.contigs.RAST.CDS.2975 | -